Path2Models BMID000000141371: Aminoacyl-tRNA biosynthesis
Organism: Nitrosococcus watsoni (strain C-113)
26 reactions and 51 genes.
The model assigns no subsystems; reactions are grouped by the KEGG pathway of their KEGG reaction, so a group may be only a fragment of its pathway. Arrows are two-way because the pipeline did not curate directions.

- (6S)-5,6,7,8-tetrahydrofolate + N-formylmethionyl-tRNA(fMet) ⇌ 10-formyltetrahydrofolate(2-) + Met-tRNA(Met) in the intracellular. 10-Formyltetrahydrofolate:L-methionyl-tRNA N-formyltransferase (EC 2.1.2.9), encoded by Nwat_3072.
- H(+) + diphosphate(3-) + AMP + Met-tRNA(Met) ⇌ ATP + L-methionine zwitterion + tRNA(Met) in the intracellular. L-Methionine:tRNAMet ligase (AMP-forming) (EC 6.1.1.10), encoded by Nwat_2066 or MetaCyc_GHXU_2106_MONOMER.
- H(+) + ATP + L-cysteine zwitterion + tRNA(Cys) ⇌ diphosphate(3-) + AMP + L-cysteinyl-tRNA(Cys) in the intracellular. L-Cysteine:tRNA(Cys) ligase (AMP-forming) (EC 6.1.1.16), encoded by Nwat_2081 or MetaCyc_GHXU_2123_MONOMER.
- ATP + L-glutamate + tRNA(Glu) ⇌ diphosphate(3-) + AMP + L-glutamyl-tRNA(Glu) in the intracellular. L-glutamate:tRNA(Glu) ligase (AMP-forming) (EC 6.1.1.17, 6.1.1.24), encoded by Nwat_0365 or Nwat_2082 or MetaCyc_GHXU_371_MONOMER or MetaCyc_GHXU_2124_MONOMER.
- H2O + ATP + L-glutamine zwitterion + L-glutamyl-tRNA(Glu) ⇌ 2 H(+) + ADP + L-glutamate + Gln-tRNA(Gln) + phosphate in the intracellular. Glu-tRNA(Gln):L-glutamine amido-ligase(ADP-forming) (EC 6.3.5.7), encoded by Nwat_0481 or Nwat_0482 or Nwat_1087 or MetaCyc_GHXU_489_MONOMER or MetaCyc_GHXU_1111_MONOMER.
- H(+) + diphosphate(3-) + AMP + Gln-tRNA(Gln) ⇌ ATP + L-glutamine zwitterion + tRNA(Gln) in the intracellular. L-Glutamine:tRNA(Gln) ligase (AMP-forming) (EC 6.1.1.18), no gene assigned.
- H2O + ATP + L-glutamine zwitterion + L-aspartyl-tRNA(Asn) ⇌ 2 H(+) + ADP + L-glutamate + Asn-tRNA(Asn) + phosphate in the intracellular. Asp-tRNA(Asn):L-glutamine amido-ligase (ADP-forming) (EC 6.3.5.6), encoded by Nwat_0481 or Nwat_0482 or Nwat_1087 or MetaCyc_GHXU_489_MONOMER or MetaCyc_GHXU_1111_MONOMER.
- H(+) + diphosphate(3-) + AMP + Asn-tRNA(Asn) ⇌ L-asparagine zwitterion + ATP + tRNA(Asn) in the intracellular. L-Asparagine:tRNA(Asn) ligase (AMP-forming) (EC 6.1.1.22), no gene assigned.
- ATP + L-aspartate(1-) + tRNA(Asn) ⇌ diphosphate(3-) + AMP + L-aspartyl-tRNA(Asn) in the intracellular. L-Aspartate:tRNAAsp ligase (AMP-forming) (EC 6.1.1.-, 6.1.1.23), no gene assigned.
- ATP + L-aspartate(1-) + tRNA(Asp) ⇌ diphosphate(3-) + AMP + L-aspartyl-tRNA(Asn) in the intracellular. L-Aspartate:tRNA(Asp) ligase (AMP-forming) (EC 6.1.1.12, 6.1.1.23), encoded by Nwat_0398 or MetaCyc_GHXU_404_MONOMER.
- H(+) + diphosphate(3-) + AMP + L-isoleucyl-tRNA(Ile) ⇌ L-isoleucine zwitterion + ATP + tRNA(Ile) in the intracellular. L-Isoleucine:tRNA(Ile) ligase (AMP-forming) (EC 6.1.1.5), encoded by Nwat_2109 or MetaCyc_GHXU_2151_MONOMER.
- H(+) + diphosphate(3-) + AMP + L-histidyl-tRNA(His) ⇌ L-histidine zwitterion + ATP + tRNA(His) in the intracellular. L-Histidine:tRNA(His) ligase (AMP-forming) (EC 6.1.1.21), encoded by Nwat_0769 or MetaCyc_GHXU_542_MONOMER or MetaCyc_GHXU_784_MONOMER.
- H(+) + diphosphate(3-) + AMP + L-phenylalanyl-tRNA(Phe) ⇌ ATP + tRNA(Phe) + L-phenylalanine in the intracellular. L-Phenylalanine:tRNA(Ala) ligase (AMP-forming) (EC 6.1.1.20), encoded by Nwat_1874 or Nwat_1875 or MetaCyc_GHXU_1913_MONOMER or MetaCyc_GHXU_1914_MONOMER.
- 2 H(+) + diphosphate(3-) + AMP + Arg-tRNA(Arg) ⇌ ATP + L-argininium(1+) + tRNA(Arg) in the intracellular. L-Arginine:tRNA(Arg) ligase (AMP-forming) (EC 6.1.1.19), encoded by Nwat_0025 or MetaCyc_GHXU_25_MONOMER.
- H(+) + diphosphate(3-) + AMP + glycyl-tRNA(Gly) ⇌ glycine + ATP + tRNA(Gly) in the intracellular. glycine:tRNA(Gly) ligase (AMP-forming) (EC 6.1.1.14), encoded by Nwat_2730 or Nwat_2731 or MetaCyc_GHXU_2779_MONOMER or MetaCyc_GHXU_2780_MONOMER.
- H(+) + diphosphate(3-) + AMP + L-seryl-tRNA(Ser) ⇌ ATP + L-serine + tRNA(Ser) in the intracellular. L-Serine:tRNA(Ser) ligase (AMP-forming) (EC 6.1.1.11), encoded by Nwat_1996 or MetaCyc_GHXU_2036_MONOMER.
- H(+) + ATP + L-serine + tRNA(Sec) ⇌ diphosphate(3-) + AMP + L-seryl-tRNA(Sec) in the intracellular. L-serine:tRNASec ligase (AMP-forming) (EC 6.1.1.11), encoded by Nwat_1996 or MetaCyc_GHXU_2036_MONOMER.
- H(+) + diphosphate(3-) + AMP + L-valyl-tRNA(Val) ⇌ L-valine zwitterion + ATP + tRNA(Val) in the intracellular. L-Valine:tRNAVal ligase (AMP-forming) (EC 6.1.1.9), encoded by Nwat_1937 or MetaCyc_GHXU_1978_MONOMER.
- H(+) + diphosphate(3-) + AMP + Ala-tRNA(Ala) ⇌ ATP + L-alanine zwitterion + tRNA(Ala) in the intracellular. L-Alanine:tRNA(Ala) ligase (AMP-forming) (EC 6.1.1.7), encoded by Nwat_0794 or MetaCyc_GHXU_814_MONOMER.
- H(+) + ATP + L-lysinium(1+) + MNXM95609 ⇌ diphosphate(3-) + AMP + L-lysyl-tRNA(Lys) in the intracellular. L-Lysine:tRNALys ligase (AMP-forming) (EC 6.1.1.6), encoded by Nwat_0492 or Nwat_1508 or MetaCyc_GHXU_499_MONOMER or MetaCyc_GHXU_1543_MONOMER.
- H(+) + diphosphate(3-) + AMP + Leu-tRNA(Leu) ⇌ L-leucine zwitterion + ATP + tRNA(Leu) in the intracellular. L-Leucine:tRNA(Leu) ligase (AMP-forming) (EC 6.1.1.4), encoded by Nwat_0451 or MetaCyc_GHXU_458_MONOMER.
- H(+) + diphosphate(3-) + AMP + L-threonyl-tRNA(Thr) ⇌ L-threonine zwitterion + ATP + tRNA(Thr) in the intracellular. L-Threonine:tRNA(Thr) ligase (AMP-forming) (EC 6.1.1.3), encoded by Nwat_1879 or MetaCyc_GHXU_1918_MONOMER.
- H(+) + diphosphate(3-) + AMP + L-tryptophyl-tRNA(Trp) ⇌ ATP + tRNA(Trp) + L-tryptophan zwitterion in the intracellular. L-Tryptophan -tRNA(Trp) ligase (AMP-forming) (EC 6.1.1.2), encoded by Nwat_1994 or MetaCyc_GHXU_2034_MONOMER.
- H(+) + diphosphate(3-) + AMP + L-tyrosyl-tRNA(Tyr) ⇌ ATP + L-tyrosine zwitterion + tRNA(Tyr) in the intracellular. L-Tyrosine:tRNA(Tyr) ligase (AMP-forming) (EC 6.1.1.1), encoded by Nwat_0778 or MetaCyc_GHXU_793_MONOMER.
- H(+) + diphosphate(3-) + AMP + L-prolyl-tRNA(Pro) ⇌ L-proline + ATP + tRNA(Pro) in the intracellular. L-proline:tRNA(Pro) ligase (AMP-forming) (EC 6.1.1.15), encoded by Nwat_0763 or MetaCyc_GHXU_778_MONOMER.
- H(+) + ATP + tRNA(Gln) + L-glutamate ⇌ diphosphate(3-) + AMP + L-glutamyl-tRNA(Glu) in the intracellular. L-Glutamate:tRNA(Gln) ligase (AMP-forming) (EC 6.1.1.24), encoded by MetaCyc_GHXU_2124_MONOMER.

Genes: Nwat_3072, Nwat_0365, Nwat_2082, MetaCyc_GHXU_371_MONOMER, MetaCyc_GHXU_2124_MONOMER, Nwat_2109, MetaCyc_GHXU_2151_MONOMER, Nwat_0769, MetaCyc_GHXU_542_MONOMER, MetaCyc_GHXU_784_MONOMER, Nwat_1874, Nwat_1875, MetaCyc_GHXU_1913_MONOMER, MetaCyc_GHXU_1914_MONOMER, Nwat_0025, MetaCyc_GHXU_25_MONOMER, Nwat_2081, MetaCyc_GHXU_2123_MONOMER, Nwat_2730, Nwat_2731, MetaCyc_GHXU_2779_MONOMER, MetaCyc_GHXU_2780_MONOMER, Nwat_0398, MetaCyc_GHXU_404_MONOMER, Nwat_1996, MetaCyc_GHXU_2036_MONOMER, Nwat_2066, MetaCyc_GHXU_2106_MONOMER, Nwat_1937, MetaCyc_GHXU_1978_MONOMER, Nwat_0794, MetaCyc_GHXU_814_MONOMER, Nwat_0492, Nwat_1508, MetaCyc_GHXU_499_MONOMER, MetaCyc_GHXU_1543_MONOMER, Nwat_0451, MetaCyc_GHXU_458_MONOMER, Nwat_1879, MetaCyc_GHXU_1918_MONOMER, Nwat_1994, MetaCyc_GHXU_2034_MONOMER, Nwat_0778, MetaCyc_GHXU_793_MONOMER, Nwat_0763, MetaCyc_GHXU_778_MONOMER, Nwat_0481, Nwat_0482, Nwat_1087, MetaCyc_GHXU_489_MONOMER, MetaCyc_GHXU_1111_MONOMER